Glycine, serine and threonine metabolism in Halomonas salipaludis
Subsystem of 2032625.0 (lanl/friendlyNets), a genome-scale metabolic model of Halomonas salipaludis. It holds 30 reactions and 55 genes.
The model file names no subsystems; reactions are grouped by the subsystem or pathway that their identifiers have in BiGG, VMH, KEGG or MetaCyc, so a group may be only a fragment of its pathway.

reaction | equation | compartment | EC | gene rule | PMID
rxn00337_c0: ATP:L-aspartate 4-phosphotransferase | ATP + L-Aspartate ⇌ 4-Phospho-L-aspartate + ADP | cytosol | 2.7.2.4 | WP_095621471.1 or WP_176475760.1 | -
rxn01643_c0: L-Aspartate-4-semialdehyde:NADP+ oxidoreductase (phosphorylating) | NADPH + H+ + 4-Phospho-L-aspartate → NADP + Phosphate + L-Aspartate4-semialdehyde | cytosol | 1.2.1.11 | WP_095622922.1 | -
rxn01301_c0: L-Homoserine:NAD+ oxidoreductase | L-Homoserine + NAD ⇌ NADH + H+ + L-Aspartate4-semialdehyde | cytosol | 1.1.1.3 | WP_229359088.1 or WP_095620218.1 or WP_095621371.1 | -
rxn01302_c0: L-Homoserine:NADP+ oxidoreductase | NADP + L-Homoserine ⇌ NADPH + H+ + L-Aspartate4-semialdehyde | cytosol | 1.1.1.3 | WP_229359088.1 or WP_095620218.1 or WP_095621371.1 | -
rxn01102_c0: ATP:(R)-glycerate 3-phosphotransferase | Glycerate + ATP → 3-Phosphoglycerate + ADP + H+ | cytosol | 2.7.1.31 | WP_089656751.1 or WP_095622713.1 | -
rxn01101_c0: 3-Phospho-D-glycerate:NAD+ 2-oxidoreductase | NAD + 3-Phosphoglycerate ⇌ 3-Phosphonooxypyruvate + NADH + H+ | cytosol | 1.1.1.95 | WP_095622009.1 or WP_095622949.1 or WP_095619280.1 or WP_095622392.1 or WP_095623441.1 or WP_095619819.1 or WP_095620904.1 or WP_095623089.1 or WP_095620628.1 or WP_095619584.1 | -
rxn02914_c0: 3-Phosphoserine:2-oxoglutarate aminotransferase | 2-Oxoglutarate + phosphoserine ⇌ L-Glutamate + 3-Phosphonooxypyruvate | cytosol | 2.6.1.52 | WP_095619534.1 | -
rxn00433_c0: Sarcosine:oxygen oxidoreductase (demethylating) | Sarcosine + H2O + O2 → H2O2 + Glycine + Formaldehyde | cytosol | 1.5.3.1 | (WP_095622466.1 and WP_095622468.1) or WP_095622469.1 or WP_095622467.1 | -
rxn00692_c0: 5,10-Methylenetetrahydrofolate:glycine hydroxymethyltransferase | H2O + Glycine + 5-10-Methylenetetrahydrofolate ⇌ Tetrahydrofolate + L-Serine | cytosol | 2.1.2.1 | WP_095622461.1 or WP_095621096.1 | -
rxn00165_c0: L-serine ammonia-lyase | L-Serine → NH3 + Pyruvate | cytosol | 4.2.1.13, 4.3.1.17, 4.3.1.19 | WP_267873748.1 or WP_095623298.1 or (WP_095621758.1 and WP_095621758.1) | -
rxn01964_c0: L-serine hydro-lyase [adding 1-C-(indol-3-yl)glycerol 3-phosphate; L-tryptophan and glyceraldehyde-3-phosphate-forming] | L-Serine + Indoleglycerol phosphate → H2O + L-Tryptophan + Glyceraldehyde3-phosphate | cytosol | 4.2.1.20 | (WP_095622915.1 or WP_095621986.1) and (WP_095622914.1 or WP_095621985.1) | -
rxn15167_c0: L-serine hydro-lyase (adding homocysteine; L-cystathionine-forming) | L-Serine + Homocysteine → H2O + (2R)-2-azaniumyl-4-{[(2R)-2-azaniumyl-2-carboxylatoethyl]sulfanyl}butanoate | cytosol | 4.2.1.22 | - | -
rxn06600_c0: S-aminomethyldihydrolipoylprotein:(6S)-tetrahydrofolate aminomethyltransferase (ammonia-forming) | Tetrahydrofolate + S-Aminomethyldihydrolipoylprotein → Dihydrolipolprotein + NH3 + 5-10-Methylenetetrahydrofolate | cytosol | 2.1.2.10 | WP_095619168.1 and WP_095619170.1 | -
rxn00269_c0: glycine:oxygen oxidoreductase (deaminating) | H2O + O2 + Glycine → Glyoxalate + NH3 + H2O2 | cytosol | 1.4.3.19, 1.4.3.2, 1.4.3.3 | WP_095623117.1 | -
rxn06377_c0: glycine:lipoylprotein oxidoreductase (decarboxylating and acceptor-aminomethylating) | Lipoylprotein + Glycine + H+ → S-Aminomethyldihydrolipoylprotein + CO2 | cytosol | 1.4.4.2 | WP_095619167.1 | -
rxn00541_c0: L-threonine acetaldehyde-lyase (glycine-forming) | L-Threonine ⇌ Glycine + Acetaldehyde | cytosol | 4.1.2.5 | WP_095619951.1 | -
rxn04142_c0: L-Allothreonine acetaldehyde-lyase | L-Allothreonine ⇌ Glycine + Acetaldehyde | cytosol | 4.1.2.48, 4.1.2.49, 4.1.2.5 | WP_095619951.1 | -
rxn00274_c0: Acetyl-CoA:glycine C-acetyltransferase | Acetyl-CoA + Glycine → CoA + L-2-Amino-acetoacetate | cytosol | 2.3.1.29 | WP_095620312.1 | -
rxn01068_c0: L-Threonine:NAD+ oxidoreductase | NAD + L-Threonine ⇌ NADH + H+ + L-2-Amino-acetoacetate | cytosol | 1.1.1.103 | WP_095620311.1 | -
rxn01833_c0: Aminoacetone:oxygen oxidoreductase(deaminating)(flavin-containing) | Aminoacetone + H2O + O2 → 2-Oxopropanal + NH3 + H2O2 | cytosol | 1.4.3.21, 1.4.3.4 | WP_095623189.1 | -
rxn01013_c0: D-Glycerate:NADP+ 2-oxidoreductase | NADP + Glycerate ⇌ Hydroxypyruvate + NADPH + H+ | cytosol | 1.1.1.79, 1.1.1.81 | WP_095620294.1 | -
rxn01011_c0: D-Glycerate:NAD+ 2-oxidoreductase | NAD + Glycerate ⇌ NADH + H+ + Hydroxypyruvate | cytosol | 1.1.1.26, 1.1.1.29, 1.1.1.81 | WP_095620294.1 | -
rxn01300_c0: ATP:L-homoserine O-phosphotransferase | ATP + L-Homoserine → O-Phospho-L-homoserine + ADP + H+ | cytosol | 2.7.1.39 | WP_095622722.1 | -
rxn01069_c0: O-phospho-L-homoserine phosphate-lyase (adding water;L-threonine-forming) | H2O + O-Phospho-L-homoserine → Phosphate + L-Threonine | cytosol | 4.2.3.1, 4.2.99.2 | WP_095621372.1 | -
rxn00737_c0: L-threonine ammonia-lyase (2-oxobutanoate-forming) | L-Threonine → 2-Oxobutyrate + NH3 | cytosol | 4.3.1.19 | WP_267873748.1 or WP_095623298.1 | -
rxn00420_c0: O-phospho-L-serine phosphohydrolase | phosphoserine + H2O → Phosphate + L-Serine | cytosol | 3.1.3.3 | WP_095620990.1 or WP_095621047.1 | -
rxn00166_c0: D-serine ammonia-lyase | D-Serine → NH3 + Pyruvate | cytosol | 4.3.1.18 | WP_095620600.1 or WP_095619885.1 | -
rxn10770_c0: choline dehydrogenase | NAD + Choline ⇌ NADH + H+ + Betaine aldehyde | cytosol | 1.1.1.1 | WP_095620149.1 or WP_217987696.1 or WP_095621894.1 or WP_095620095.1 or WP_095620652.1 or WP_095621214.1 or WP_095620837.1 | -
rxn01867_c0: p-cumic alcohol:NAD+ oxidoreductase | Betaine aldehyde + H2O + NAD → BET + NADH + 2 H+ | cytosol | 1.2.1.8 | WP_095620836.1 | -
rxn01868_c0: p-Cumic alcohol:NADP+ oxidoreductase | H2O + NADP + Betaine aldehyde → NADPH + 2 H+ + BET | cytosol | 1.2.1.8 | WP_095620836.1 | -